Organism: Bos taurus
Category: Metabolite Pathway / Metabolic
Propagated by homology from SMP0018028

## Description
A triglyceride (TG, triacylglycerol, TAG, or triacylglyceride) is an ester derived from glycerol and three fatty acids. Triglycerides are the main constituents of body fat in humans and other animals, as well as vegetable fat. They are also present in the blood to enable the bidirectional transference of adipose fat and blood glucose from the liver, and are a major component of human skin oils. (Wikipedia) De novo biosynthesis of triglycerides is also known as the phosphatidic acid pathway, and it is mainly associated with the liver and adipose tissue. All membrane-localized enzymes are coloured dark green in the image. First, dihydroxyacetone phosphate (or glycerone phosphate) from glycolysis is used by the cytosolic enzyme glycerol-3-phosphate dehydrogenase [NAD(+)] to synthesize sn-glycerol 3-phosphate. Second, the mitochondrial outer membrane enzyme glycerol-3-phosphate acyltransferase esterifies an acyl-group to the sn-1 position of sn-glycerol 3-phosphate to form 1-acyl-sn-glycerol 3-phosphate (lysophosphatidic acid or LPA). The next three steps are localized to the endoplasmic reticulum membrane. The enzyme 1-acyl-sn-glycerol-3-phosphate acyltransferase converts LPA into phosphatidic acid (1,2-diacyl-sn-glycerol 3-phosphate) by esterifying an acyl-group to the sn-2 position of the glycerol backbone. Next, magnesium-dependent phosphatidate phosphatase catalyzes the conversion of phosphatidic acid into diacylglycerol. Last, the enzyme diacylglycerol O-acyltransferase synthesizes triacylglycerol from diacylglycerol and a fatty acyl-CoA.

## Reactions among these elements
1. Dihydroxyacetone phosphate + NADH => Glycerol 3-phosphate + NAD; catalysed by Glycerol-3-phosphate dehydrogenase [NAD(+)], cytoplasmic (GPD1)
2. LysoPA(16:0/0:0) + Docosadienoyl-CoA => Coenzyme A + PA(16:0/22:2(13Z,16Z)); catalysed by 1-Acyl-sn-glycerol-3-phosphate acyltransferase (AGPAT1)
3. PA(16:0/22:2(13Z,16Z)) + Water => DG(16:0/22:2(13Z,16Z)/0:0) + Phosphate; catalysed by Phosphatidate phosphatase
4. DG(16:0/22:2(13Z,16Z)/0:0) + Oleoyl-CoA => TG(16:0/22:2(13Z,16Z)/18:1(9Z)) + Coenzyme A; catalysed by Diacylglycerol O-acyltransferase

## Proteins
Glycerol-3-phosphate dehydrogenase [NAD(+)], cytoplasmic (GPD1, Q5EA88)

## Metabolites
Coenzyme A; DG(16:0/22:2(13Z,16Z)/0:0); Dihydroxyacetone phosphate; Docosadienoyl-CoA; Glycerol 3-phosphate; Hydrogen Ion; LysoPA(16:0/0:0); NAD; NADH; Oleoyl-CoA; PA(16:0/22:2(13Z,16Z)); Phosphate; TG(16:0/22:2(13Z,16Z)/18:1(9Z)); Water

## References
PMID 16305752, PMID 16276094, PMID 11860120, PMID 19393038, PMID 11827942, PMID 12077321

Pathway: De Novo Triacylglycerol Biosynthesis TG(16:0/22:2(13Z,16Z)/18:1(9Z)) (SMP0152022)